D-Glutamine and D-glutamate metabolism in Sinorhizobium meliloti 1021
Subsystem of Sinorhizobium meliloti 1021 (ModelSEED/ProjectNotebooks), a genome-scale metabolic model of Sinorhizobium meliloti 1021. It holds 3 reactions and 3 genes.
The model file names no subsystems; reactions are grouped by the subsystem or pathway that their identifiers have in BiGG, VMH, KEGG or MetaCyc, so a group may be only a fragment of its pathway.

1. L-Glutamate racemase (rxn00193), EC 5.1.1.3
   L-Glutamate <-> D-Glutamate  (cytosol)
   Genes: peg_3083

2. UDP-N-acetylmuramoyl-L-alanine:D-glutamate ligase(ADP-forming) (rxn02008), EC 6.3.2.9
   D-Glutamate + UDP-N-acetylmuramoyl-L-alanine + ATP -> ADP + H+ + UDP-N-acetylmuramoyl-L-alanyl-D-glutamate + Phosphate  (cytosol)
   Genes: peg_3472

3. UDP-N-acetylmuramate:L-alanine ligase (ADP-forming) (rxn02286), EC 6.3.2.8
   L-Alanine + ATP + UDP-MurNAc -> ADP + UDP-N-acetylmuramoyl-L-alanine + H+ + Phosphate  (cytosol)
   Genes: peg_3469

Genes: peg_3083, peg_3469, peg_3472